NAD metabolism in Bacillus mycoides CER057
Subsystem of AGORA2 Bacillus mycoides CER057, a genome-scale metabolic model of Bacillus mycoides CER057, version 2.01. It holds 18 reactions and 29 genes.

1. L-aspartate oxidase (ASPO1), EC 1.4.3.16
   L-aspartate + H2O + O2 -> Hydrogen peroxide + Ammonium + Oxaloacetate  (cytosol)
   Genes: WP_002129243.1 or IEW_RS21010

2. L-aspartate oxidase (ASPO5), EC 1.4.3.16
   L-aspartate + Fumarate -> H+ + Iminoaspartate + Succinate  (cytosol)

3. quinolinate synthase (QULNS), EC 4.1.99.-
   Dihydroxyacetone phosphate + Iminoaspartate -> 2 H2O + phosphate + quinolinate(2-)  (cytosol)
   Genes: 1053198.3.4325.peg

4. Nicotinate-Nucleotide Diphosphorylase (Carboxylating) (NNDPR), EC 2.4.2.19
   2 H+ + 5-Phospho-alpha-D-ribose 1-diphosphate + quinolinate(2-) -> CO2 + Nicotinate D-ribonucleotide + Diphosphate  (cytosol)
   Genes: 1053198.3.4326.peg

5. Nicotinate-Nucleotide Adenylyltransferase (NNATr), EC 2.7.7.1, 2.7.7.18
   ATP + H+ + Nicotinate D-ribonucleotide -> Deamino-NAD+ + Diphosphate  (cytosol)
   Genes: 1053198.3.4234_4.peg

6. NAD synthase (nh3) (NADS1), EC 6.3.1.5, 6.3.5.1
   ATP + Deamino-NAD+ + Ammonium -> AMP + H+ + NAD+ + Diphosphate  (cytosol)
   Genes: 1053198.3.1821.peg

7. Nicotinate-nucleotide dimethylbenzimidazole phosphoribosyltransferase (NNDMBRT), EC 2.4.2.21
   5,6-Dimethylbenzimidazole + Nicotinate D-ribonucleotide -> N1-(5-Phospho-alpha-D-ribosyl)-5,6-dimethylbenzimidazole + H+ + Nicotinate  (cytosol)

8. NAPRTase (NAPRT), EC 2.4.2.11
   H+ + Nicotinate + 5-Phospho-alpha-D-ribose 1-diphosphate -> Nicotinate D-ribonucleotide + Diphosphate  (cytosol)
   Genes: WP_002010465.1 or WP_002015597.1 or IEW_RS02355 or IEW_RS22205

9. Nicotinate D-Ribonucleotide Phosphohydrolase (NT5C), EC 3.1.3.-, 3.1.3.5
   H2O + Nicotinate D-ribonucleotide -> Nicotinate D-ribonucleoside + phosphate  (cytosol)
   Genes: IEW_RS19395

10. nucleotide phosphatase (NP1_r), EC 2.4.2.1
   H+ + Nicotinate + alpha-D-Ribose 1-phosphate <-> Nicotinate D-ribonucleoside + phosphate  (cytosol)
   Genes: (IEW_RS06635 or IEW_RS19325 or IEW_RS23470) or (WP_000110704.1 or WP_001078443.1)

11. Nicotinamide-D-Ribonucleotide Amidohydrolase (r0527), EC 3.5.1.42
   H2O + NMN <-> Ammonium + Nicotinate D-ribonucleotide  (cytosol)
   Genes: IEW_RS13890 or IEW_RS12515 or WP_002127697.1 or WP_002128167.1 or IEW_RS14865 or WP_002127961.1

12. L-aspartate oxidase (ASPO6), EC 1.4.3.16
   L-aspartate + O2 -> Hydrogen peroxide + H+ + Iminoaspartate  (cytosol)
   Genes: 1053198.3.4327.peg

13. NAD Kinase (NADK), EC 2.7.1.23
   ATP + NAD+ -> ADP + H+ + NADP+  (cytosol)
   Genes: WP_002011365.1 or IEW_RS05230

14. NAD kinase (dTTP) (NADK2), EC 2.7.1.23
   dTTP + NAD+ -> dTDP + H+ + NADP+  (cytosol)
   Genes: WP_002011365.1 or IEW_RS05230

15. nicotinamide-nucleotide adenylyltransferase (NMNAT), EC 2.7.7.1, 2.7.7.18
   ATP + H+ + NMN -> NAD+ + Diphosphate  (cytosol)
   Genes: IEW_RS20235 or IEW_RS20550

16. NMN phosphatase (NMNPH), EC 3.1.3.2
   ADP + H+ + NMN -> ATP + N-Ribosylnicotinamide  (cytosol)
   Genes: IEW_RS17920

17. Purine-Nucleoside Phosphorylase (PNP), EC 2.4.2.-, 2.4.2.1
   phosphate + N-Ribosylnicotinamide <-> H+ + Nicotinamide + alpha-D-Ribose 1-phosphate  (cytosol)
   Genes: (IEW_RS06635 or IEW_RS19325 or IEW_RS23470) or IEW_RS19325 or (WP_000110704.1 or WP_001078443.1)

18. nicotinamidase (NNAM), EC 3.5.1.19
   H2O + Nicotinamide -> Nicotinate + Ammonium  (cytosol)
   Genes: IEW_RS10140

Genes: WP_002129243.1, IEW_RS21010, 1053198.3.4327.peg, WP_002011365.1, IEW_RS05230, 1053198.3.1821.peg, WP_002010465.1, WP_002015597.1, IEW_RS02355, IEW_RS22205, IEW_RS20235, IEW_RS20550, IEW_RS17920, IEW_RS10140, 1053198.3.4234_4.peg, 1053198.3.4326.peg, IEW_RS06635, IEW_RS19325, IEW_RS23470, WP_000110704.1, WP_001078443.1, IEW_RS19395, 1053198.3.4325.peg, IEW_RS13890, IEW_RS12515, WP_002127697.1, WP_002128167.1, IEW_RS14865, WP_002127961.1